One subsystem of AGORA2 Escherichia coli KTE107, a genome-scale metabolic model of Escherichia coli KTE107, version 2.01: 34 reactions and 40 genes.

1. 2-Aryl-2-methylmalonate carboxy-lyase
   2-Aryl-2-methylmalonate + proton ⇌ 2-Arylpropionate + Carbon dioxide  (cytosol)
   Genes: A1WS_RS09415 or WP_001283502.1

2. alcophosphamide:NAD+ oxidoreductase
   Aldophosphamide + proton + Nicotinamide adenine dinucleotide - reduced ⇌ Alcophosphamide + Nicotinamide adenine dinucleotide  (cytosol)
   Genes: A1WS_RS01760 or WP_001058802.1 or A1WS_RS22540 or A1WS_RS15500 or A1WS_RS13875 or A1WS_RS19805 or WP_000645192.1 or A1WS_RS03185

3. 2-carboxybenzaldehyde dehydrogenase
   Water + Nicotinamide adenine dinucleotide + o-Formylbenzoic acid ⇌ 2 proton + Nicotinamide adenine dinucleotide - reduced + Phthalate  (cytosol)
   Genes: A1WS_RS03950 or WP_000799956.1

4. Cyclohexylamine:oxygen oxidoreductase (deaminating)
   Cyclohexylamine + Water + O2 → Cyclohexanone + Hydrogen peroxide + Ammonium  (cytosol)
   Genes: WP_001094488.1 or A1WS_RS08400

5. (1-Hydroxycyclohexan-1-yl)acetyl-CoA cyclohexanone-lyase
   (1-Hydroxycyclohexan-1-yl)acetyl-CoA ⇌ Acetyl-CoA + Cyclohexanone + proton  (cytosol)
   Genes: A1WS_RS20015 or WP_001013515.1 or WP_001013499.1 or A1WS_RS19675

6. cis-3-Chloro-2-propene-1-ol:NAD+ oxidoreductase
   cis-3-Chloro-2-propene-1-ol + Nicotinamide adenine dinucleotide ⇌ cis-3-Chloroallyl aldehyde + proton + Nicotinamide adenine dinucleotide - reduced  (cytosol)
   Genes: A1WS_RS15500 or A1WS_RS22540 or WP_001058802.1 or A1WS_RS01760 or A1WS_RS19805 or A1WS_RS13875 or A1WS_RS03185 or WP_000645192.1

7. Cephalosporin-C acetylhdrolase
   Cephalosporin C + Water ⇌ Acetate + Deacetylcephalosporin C + proton  (cytosol)
   Genes: WP_001336442.1

8. Malonyl-CoA:3,4-dichloroaniline N-malonyltransferase
   3,4-Dichloroaniline + Malonyl-CoA ⇌ N-(3,4-Dichlorophenyl)-malonamate + Coenzyme A  (cytosol)
   Genes: WP_016245962.1 or A1WS_RS13950

9. Dichloromethane chloride-lyase (chloride-hydrolysing)
   Dichloromethane + Water ⇌ 2 Hydrochloric Acid + formaldehyde  (cytosol)
   Genes: WP_000281680.1 or A1WS_RS02130 or A1WS_RS05780

10. formaldehyde:NAD+ oxidoreductase (mycothiol-formylating)
   formaldehyde + Mycothiol + Nicotinamide adenine dinucleotide ⇌ proton + Nicotinamide adenine dinucleotide - reduced + S-Formylmycothiol  (cytosol)
   Genes: WP_000799956.1 or A1WS_RS03950

11. 5,6-dihydro-5-fluorouracil amidohydrolase
   5,6-Dihydro-5-fluorouracil + Water ⇌ alpha-Fluoro-beta-ureidopropionic acid + proton  (cytosol)
   Genes: A1WS_RS23105

12. 5-deoxy-5-fluorocytidine aminohydrolase
   5-Deoxy-5-fluorocytidine + Water + proton ⇌ 5-Deoxy-5-fluorouridine + Ammonium  (cytosol)
   Genes: A1WS_RS18910

13. ATP:5-fluorodeoxyuridine 5-phosphotransferase
   5-Fluorodeoxyuridine + ATP ⇌ 5-Fluorodeoxyuridine monophosphate + ADP  (cytosol)
   Genes: WP_001173676.1

14. ATP:5-fluorouridine 5-phosphotransferase
   5-Fluorouridine + ATP ⇌ 5-Fluorouridine monophosphate + ADP  (cytosol)
   Genes: A1WS_RS06965 or WP_000808374.1

15. 5-fluorouridine monophosphate:diphosphate phospho-alpha-D-ribosyl-transferase
   5-Fluorouracil + proton + 5-Phospho-alpha-D-ribose 1-diphosphate ⇌ 5-Fluorouridine monophosphate + Diphosphate  (cytosol)
   Genes: WP_000334220.1 or A1WS_RS09945

16. ATP:guanidinoethyyl-methyl-phosphate phosphotransferase
   ATP + Guanidinoethyl methyl phosphate ⇌ ADP + proton + N-Phosphoguanidinoethyl methyl phosphate  (cytosol)
   Genes: A1WS_RS08810 or WP_000529576.1

17. 4-Hydroxybenzoylformate carboxy-lyase
   4-Hydroxybenzoylformate + proton ⇌ 4-Hydroxybenzaldehyde (iJN746) + Carbon dioxide  (cytosol)
   Genes: A1WS_RS12345

18. Trichloroethanol:NAD+ Oxidoreductase, EC 1.1.1.1
   Chloral Hydrate + proton + Nicotinamide adenine dinucleotide - reduced → Trichloroethanol + Water + Nicotinamide adenine dinucleotide  (cytosol)
   Genes: WP_000645192.1 or A1WS_RS03185 or A1WS_RS13875 or A1WS_RS19805 or A1WS_RS01760 or WP_001058802.1 or A1WS_RS22540 or A1WS_RS15500
   KEGG R07105

19. 4-Hydroxymethylsalicylaldehyde: NAD+ Oxidoreductase
   2-Hydroxy-4-hydroxymethyl-benzaldehyde + Water + Nicotinamide adenine dinucleotide ⇌ 4-Hydroxymethylsalicylate + 2 proton + Nicotinamide adenine dinucleotide - reduced  (cytosol)
   Genes: A1WS_RS03950 or WP_000799956.1

20. 1-Hydroxy-2-naphthaldehyde: NAD+ Oxidoreductase
   1-Hydroxy-2-naphthaldehyde + Water + Nicotinamide adenine dinucleotide ⇌ 1-Hydroxy-2-naphthoate + 2 proton + Nicotinamide adenine dinucleotide - reduced  (cytosol)
   Genes: WP_000799956.1 or A1WS_RS03950

21. 2-hydroxy-6-oxocyclohexane-1-carbonyl-CoA hydrolase (decyclizing)
   6-Oxo-2-hydroxycyclohexane-1-carboxyl-CoA + Water ⇌ 3-Hydroxypimelyl-CoA + proton  (cytosol)
   Genes: A1WS_RS19660 or A1WS_RS10680

22. 4-hydroxy-5-phenyltetrahydro-1,3-oxazin-2-one:NAD+ oxidoreductase
   4-Hydroxy-5-phenyltetrahydro-1,3-oxazin-2-one + Nicotinamide adenine dinucleotide ⇌ 5-Phenyl-1,3-oxazinane-2,4-dione + proton + Nicotinamide adenine dinucleotide - reduced  (cytosol)
   Genes: WP_000645192.1 or A1WS_RS03185 or WP_001058802.1 or A1WS_RS01760 or A1WS_RS22540 or A1WS_RS15500 or A1WS_RS13875 or A1WS_RS19805

23. 3-Isopropylbut-3-enoyl-CoA thioesterase
   3-Isopropylbut-3-enoyl-CoA + Water ⇌ 3-Isopropylbut-3-enoic acid + Coenzyme A + 2 proton  (cytosol)
   Genes: A1WS_RS19660 or A1WS_RS10680

24. 2-Ketocyclohexane-1-carboxyl-CoA Hydrolase
   2-Oxocyclohexane-1-carbonyl-CoA + Water ⇌ 2 proton + Pimeloyl-CoA  (cytosol)
   Genes: A1WS_RS19660 or A1WS_RS10680

25. ATP:5-methyldeoxycytidine-5-phosphate phosphotransferase
   ATP + Deoxy-5-methylcytidylate ⇌ 5-Methyldeoxycytidine diphosphate + ADP  (cytosol)
   Genes: WP_000224573.1

26. 3-Methylsalicylaldehyde: NAD+ Oxidoreductase
   Water + 2-Hydroxy-3-methylbenzaldehyde + Nicotinamide adenine dinucleotide ⇌ 3-Methylsalicylate + 2 proton + Nicotinamide adenine dinucleotide - reduced  (cytosol)
   Genes: WP_000799956.1 or A1WS_RS03950

27. 1-Naphthaldehyde: NAD+ Oxidoreductase
   1-Naphthaldehyde + Water + Nicotinamide adenine dinucleotide ⇌ alpha-Naphthoic acid + 2 proton + Nicotinamide adenine dinucleotide - reduced  (cytosol)
   Genes: A1WS_RS03950 or WP_000799956.1

28. 2-Naphthaldehyde: NAD+ Oxidoreductase
   2-Naphthaldehyde + Water + Nicotinamide adenine dinucleotide ⇌ beta-Naphthoic acid + 2 proton + Nicotinamide adenine dinucleotide - reduced  (cytosol)
   Genes: WP_000799956.1 or A1WS_RS03950

29. Penicillin hydrolase
   Water + Penicillin ⇌ proton + Penicilloic acid  (cytosol)
   Genes: A1WS_RS23105

30. Penicillin G Hydrolase
   Water + Penicillin G → Benzylpenicilloic acid + proton  (cytosol)
   Genes: A1WS_RS23105

31. 2-phenyl-1,3-propanediol monocarbamate:NAD+ oxidoreductase
   2-Phenyl-1,3-propanediol monocarbamate + Nicotinamide adenine dinucleotide ⇌ 3-Carbamoyl-2-phenylpropionaldehyde + proton + Nicotinamide adenine dinucleotide - reduced  (cytosol)
   Genes: WP_000645192.1 or A1WS_RS03185 or A1WS_RS15500 or A1WS_RS01760 or WP_001058802.1 or A1WS_RS22540 or A1WS_RS19805 or A1WS_RS13875

32. trans-3-Chloro-2-propene-1-ol:NAD+ oxidoreductase
   Nicotinamide adenine dinucleotide + trans-3-Chloro-2-propene-1-ol ⇌ proton + Nicotinamide adenine dinucleotide - reduced + trans-3-Chloroallyl aldehyde  (cytosol)
   Genes: A1WS_RS22540 or A1WS_RS01760 or WP_001058802.1 or A1WS_RS15500 or A1WS_RS13875 or A1WS_RS19805 or A1WS_RS03185 or WP_000645192.1

33. 6-thioinosine 5-monophosphate:NAD+ oxidoreductase
   6-Thioinosine 5-monophosphate + Water + Nicotinamide adenine dinucleotide ⇌ 6-Thioxanthine 5-monophosphate + proton + Nicotinamide adenine dinucleotide - reduced  (cytosol)
   Genes: WP_001299507.1

34. ATP:viomycin O-phosphotransferase
   ATP + Viomycin ⇌ ADP + proton + O-Phosphoviomycin  (cytosol)
   Genes: A1WS_RS23645 or WP_000002907.1

Genes: A1WS_RS09415, WP_001283502.1, A1WS_RS01760, WP_001058802.1, A1WS_RS22540, A1WS_RS15500, A1WS_RS13875, A1WS_RS19805, WP_000645192.1, A1WS_RS03185, A1WS_RS03950, WP_000799956.1, WP_001094488.1, A1WS_RS08400, WP_001336442.1, WP_016245962.1, A1WS_RS13950, WP_000281680.1, A1WS_RS02130, A1WS_RS05780, A1WS_RS23105, A1WS_RS18910, WP_001173676.1, A1WS_RS06965, WP_000808374.1, WP_000334220.1, A1WS_RS09945, A1WS_RS08810, WP_000529576.1, A1WS_RS12345, A1WS_RS20015, WP_001013515.1, WP_001013499.1, A1WS_RS19675, A1WS_RS19660, A1WS_RS10680, WP_000224573.1, WP_001299507.1, A1WS_RS23645, WP_000002907.1

Subsystem: Xenobiotics metabolism